Metabolite Repair in an organism or community that the file does not name
Subsystem of iGC535_HighHCO3 (cristalzucsd/Nitrosomonaseuropaea), a genome-scale metabolic model of an organism or community that the file does not name. It holds 4 reactions and 1 gene.
The model file names no subsystems; reactions are grouped by the subsystem or pathway that their identifiers have in BiGG, VMH, KEGG or MetaCyc, so a group may be only a fragment of its pathway.

1. NADH hydratase
   H2O + Nicotinamide adenine dinucleotide - reduced => (R)-NADHX  (cytosol)
   Genes: ALW85_RS01725 (can also be spontaneous)

2. NADH hydratase
   H2O + Nicotinamide adenine dinucleotide - reduced => Adenosine 5'-(3-{5-[(2S)-5-carbamoyl-2-hydroxy-3,4-dihydropyridin-1-yl]-5-deoxy-?-D-ribofuranosyl} dihydrogen diphosphate)  (cytosol)
   Genes: ALW85_RS01725 (can also be spontaneous)

3. NADPH hydratase
   H2O + Nicotinamide adenine dinucleotide phosphate - reduced => (R)-NADPHX  (cytosol)
   Genes: ALW85_RS01725 (can also be spontaneous)

4. NADPH hydratase
   H2O + Nicotinamide adenine dinucleotide phosphate - reduced => (S)-NADPHX  (cytosol)
   Genes: ALW85_RS01725 (can also be spontaneous)